Sink in an organism or community that the file does not name
Subsystem of model (LewisLabUCSD/iCHO3K), a genome-scale metabolic model of an organism or community that the file does not name. It holds 1 reaction.

Boundary reactions, endoplasmic reticulum, both ways: glycophosphatidylinositol (GPI)-anchored protein precursor.